A KEGG organism pathway
Organism: Bifidobacterium animalis subsp. lactis V9 (Prokaryotes > Bacteria > Actinomycetota > Bifidobacterium) (part 3 of 4)
Projected from a reference pathway through KEGG orthologs, so not all of it need apply to this organism.

## Reaction sequence 43 (genes listed for only part of it)
Step 6: 1-alpha-D-[(1->4)-alpha-D-Glucosyl](n-1)-alpha-D-glucopyranoside <=> alpha,alpha-Trehalose. Reaction R11256. No gene is listed for this step.

## Reaction sequence 44 (genes listed for only part of it)
Step 1: L-Methionine <=> S-Adenosyl-L-methionine. Reaction R00177 (BalV_0608), as in step 1 of reaction sequence 37.
Step 2: S-Adenosyl-L-methionine <=> S-Adenosyl-L-homocysteine. Reaction R10404. No gene is listed for this step.
Step 3: S-Adenosyl-L-homocysteine <=> S-Ribosyl-L-homocysteine. S-Adenosyl-L-homocysteine + H2O <=> S-Ribosyl-L-homocysteine + Adenine (R00194, EC 3.2.2.9). Catalysed by adenosylhomocysteine nucleosidase: BalV_0329.
Step 4: S-Ribosyl-L-homocysteine <=> L-Homocysteine. S-Ribosyl-L-homocysteine <=> (S)-4,5-Dihydroxypentane-2,3-dione + L-Homocysteine (R01291, EC 4.4.1.21). Catalysed by S-ribosylhomocysteine lyase: BalV_0561.
Step 5: L-Homocysteine <=> L-Cystathionine. Reaction R10305. No gene is listed for this step.
Step 6: L-Cystathionine <=> L-Cysteine. Reaction R01001. No gene is listed for this step.

## Reaction sequence 45 (genes listed for only part of it)
Step 1: GMP <=> Guanosine. GMP + H2O <=> Guanosine + Orthophosphate (R01227, EC 3.1.3.5). Catalysed by 5'-nucleotidase: BalV_0445.
Step 2: Guanosine <=> Guanine. Guanosine + Orthophosphate <=> Guanine + alpha-D-Ribose 1-phosphate (R02147, EC 2.4.2.1). Catalysed by purine-nucleoside/S-methyl-5'-thioadenosine phosphorylase / adenosine deaminase: BalV_0321.
Step 3: Guanine <=> Xanthine. Reaction R01676. No gene is listed for this step.
Step 4: Xanthine <=> Urate. Reaction R02103 or R02107. No gene is listed for this step.

## Reaction sequence 46 (genes listed for only part of it)
Step 1: D-Fructose 6-phosphate <=> D-Mannose 6-phosphate. D-Mannose 6-phosphate <=> D-Fructose 6-phosphate (R00772, EC 5.3.1.8). Catalysed by mannose-6-phosphate isomerase: BalV_0430.
Step 2: D-Mannose 6-phosphate <=> D-Mannose 1-phosphate. Reaction R01818. No gene is listed for this step.
Step 3: D-Mannose 1-phosphate <=> GDP-mannose. GTP + D-Mannose 1-phosphate <=> Diphosphate + GDP-mannose (R00885, EC 2.7.7.13). Catalysed by mannose-1-phosphate guanylyltransferase: BalV_0283.

## Further reactions
Propanoyl-CoA <=> (S)-Methylmalonyl-CoA. ATP + Propanoyl-CoA + HCO3- <=> ADP + Orthophosphate + (S)-Methylmalonyl-CoA (R01859, EC 6.4.1.3). Catalysed by propionyl-CoA carboxylase beta subunit: BalV_0306; acetyl-CoA/propionyl-CoA/long-chain acyl-CoA carboxylase, biotin carboxylase, biotin carboxyl carrier protein: BalV_0137, BalV_0305.
Acetaldehyde <=> Acetyl-CoA. Acetaldehyde + CoA + NAD+ <=> Acetyl-CoA + NADH + H+ (R00228, EC 1.2.1.10). Catalysed by acetaldehyde dehydrogenase / alcohol dehydrogenase: BalV_0363.
Phosphoenolpyruvate <=> Oxaloacetate. Orthophosphate + Oxaloacetate <=> H2O + Phosphoenolpyruvate + CO2 (R00345, EC 4.1.1.31). Catalysed by phosphoenolpyruvate carboxylase: BalV_0068.
2-Oxoglutarate <=> L-Glutamate. L-Glutamate + NADP+ + H2O <=> 2-Oxoglutarate + Ammonia + NADPH + H+ (R00248, EC 1.4.1.13, 1.4.1.4). Catalysed by glutamate dehydrogenase (NADP+): BalV_0010; glutamate synthase (NADPH) large chain: BalV_0858; glutamate synthase (NADPH) small chain: gltD (BalV_0857).
7,8-Dihydroneopterin <=> 6-(Hydroxymethyl)-7,8-dihydropterin. 7,8-Dihydroneopterin <=> Glycolaldehyde + 6-(Hydroxymethyl)-7,8-dihydropterin (R03504, EC 4.1.2.25). Catalysed by dihydroneopterin aldolase / 2-amino-4-hydroxy-6-hydroxymethyldihydropteridine diphosphokinase: BalV_0478.
6-(Hydroxymethyl)-7,8-dihydropterin <=> 6-Hydroxymethyl-7,8-dihydropterin diphosphate. ATP + 6-(Hydroxymethyl)-7,8-dihydropterin <=> AMP + 6-Hydroxymethyl-7,8-dihydropterin diphosphate (R03503, EC 2.7.6.3). Catalysed by dihydroneopterin aldolase / 2-amino-4-hydroxy-6-hydroxymethyldihydropteridine diphosphokinase: BalV_0478.
Dihydropteroate <=> Dihydrofolate. ATP + Dihydropteroate + L-Glutamate <=> ADP + Orthophosphate + Dihydrofolate (R02237, EC 6.3.2.12, 6.3.2.17). Catalysed by dihydrofolate synthase / folylpolyglutamate synthase: BalV_1134.
Dihydrofolate <=> Tetrahydrofolate. Tetrahydrofolate + NAD+ <=> Dihydrofolate + NADH + H+ (R00936, EC 1.5.1.3). Catalysed by dihydrofolate reductase: BalV_0440.
Dihydrofolate <=> Tetrahydrofolate. Tetrahydrofolate + NADP+ <=> Dihydrofolate + NADPH + H+ (R00939, EC 1.5.1.3). Catalysed by dihydrofolate reductase: BalV_0440.
5'-Methylthioadenosine <=> 5-Methylthio-D-ribose. 5'-Methylthioadenosine + H2O <=> Adenine + 5-Methylthio-D-ribose (R01401, EC 3.2.2.9). Catalysed by adenosylhomocysteine nucleosidase: BalV_0329.
5'-Methylthioadenosine <=> S-Methyl-5-thio-D-ribose 1-phosphate. 5'-Methylthioadenosine + Orthophosphate <=> Adenine + S-Methyl-5-thio-D-ribose 1-phosphate (R01402, EC 2.4.2.28). Catalysed by purine-nucleoside/S-methyl-5'-thioadenosine phosphorylase / adenosine deaminase: BalV_0321.
Dolichyl phosphate D-mannose + [Protein]-L-serine <=> (Man)1 (Ser/Thr)1. Dolichyl phosphate D-mannose + [Protein]-L-serine <=> Dolichyl phosphate + G13027 (R07620, EC 2.4.1.109). Catalysed by dolichyl-phosphate-mannose-protein mannosyltransferase: BalV_1495.
L-Glutamate <=> L-Glutamyl-tRNA(Glu). tRNA(Glu) + L-Glutamate + ATP <=> L-Glutamyl-tRNA(Glu) + Diphosphate + AMP (R05578, EC 6.1.1.17). Catalysed by glutamyl-tRNA synthetase: gltX (BalV_0231).
2-Phosphoglycolate <=> Glycolate. 2-Phosphoglycolate + H2O <=> Glycolate + Orthophosphate (R01334, EC 3.1.3.18). Catalysed by phosphoglycolate phosphatase: BalV_0775.
Glycine <=> Ammonia. Glycine + Tetrahydrofolate + NAD+ <=> 5,10-Methylenetetrahydrofolate + Ammonia + CO2 + NADH + H+ (R01221, EC 1.4.1.27). Catalysed by dihydrolipoyl dehydrogenase: BalV_0677; glycine cleavage system H protein: BalV_1322.
Riboflavin <=> FMN. ATP + Riboflavin <=> ADP + FMN (R00549, EC 2.7.1.26). Catalysed by riboflavin kinase / FMN adenylyltransferase: BalV_0401.
FMN <=> FAD. ATP + FMN <=> Diphosphate + FAD (R00161, EC 2.7.7.2). Catalysed by riboflavin kinase / FMN adenylyltransferase: BalV_0401.
4-Amino-5-hydroxymethyl-2-methylpyrimidine diphosphate + 2-(2-Carboxy-4-methylthiazol-5-yl)ethyl phosphate <=> Thiamin monophosphate. 4-Amino-5-hydroxymethyl-2-methylpyrimidine diphosphate + 2-(2-Carboxy-4-methylthiazol-5-yl)ethyl phosphate <=> Thiamin monophosphate + Diphosphate + CO2 (R10712, EC 2.5.1.3). Catalysed by hydroxymethylpyrimidine kinase / phosphomethylpyrimidine kinase / thiamine-phosphate diphosphorylase: BalV_1201.
1,4-Dihydroxy-2-naphthoate + all-trans-Polyprenyl diphosphate <=> Demethylmenaquinol. all-trans-Polyprenyl diphosphate + 1,4-Dihydroxy-2-naphthoate <=> Demethylmenaquinol + Diphosphate + CO2 (R10757, EC 2.5.1.74). Catalysed by 1,4-dihydroxy-2-naphthoate polyprenyltransferase: BalV_0427.
D-Xylulose <=> D-Xylulose 5-phosphate. ATP + D-Xylulose <=> ADP + D-Xylulose 5-phosphate (R01639, EC 2.7.1.17). Catalysed by xylulokinase: BalV_0498.
Nicotinate D-ribonucleotide <=> Deamino-NAD+. ATP + Nicotinate D-ribonucleotide <=> Diphosphate + Deamino-NAD+ (R03005, EC 2.7.7.18). Catalysed by nicotinate-nucleotide adenylyltransferase: nadD (BalV_0718).
Deamino-NAD+ <=> NAD+. ATP + Deamino-NAD+ + L-Glutamine + H2O <=> AMP + Diphosphate + NAD+ + L-Glutamate (R00257, EC 6.3.5.1). Catalysed by NAD+ synthase (glutamine-hydrolysing): BalV_1045, BalV_1528.
(Z)-But-2-ene-1,2,3-tricarboxylate <=> (2S,3R)-3-Hydroxybutane-1,2,3-tricarboxylate. (2S,3R)-3-Hydroxybutane-1,2,3-tricarboxylate <=> (Z)-But-2-ene-1,2,3-tricarboxylate + H2O (R04425, EC 4.2.1.99). Catalysed by aconitate hydratase A / 2-methylisocitrate dehydratase: BalV_1098.
L-Leucine <=> 4-Methyl-2-oxopentanoate. L-Leucine + 2-Oxoglutarate <=> 4-Methyl-2-oxopentanoate + L-Glutamate (R01090, EC 2.6.1.42). Catalysed by branched-chain amino acid aminotransferase: BalV_0863.
Oxaloacetate <=> L-Aspartate. L-Aspartate + 2-Oxoglutarate <=> Oxaloacetate + L-Glutamate (R00355, EC 2.6.1.1). Catalysed by aspartate aminotransferase: BalV_0297; aspartate aminotransferase: BalV_0248.
Pyruvate <=> L-Alanine. L-Alanine + 2-Oxoglutarate <=> Pyruvate + L-Glutamate (R00258, EC 2.6.1.2). Catalysed by alanine-synthesizing transaminase: BalV_0668, BalV_0813.
Indoleglycerol phosphate <=> Indole. Indoleglycerol phosphate <=> Indole + D-Glyceraldehyde 3-phosphate (R02340, EC 4.2.1.20). Catalysed by tryptophan synthase alpha chain: trpA (BalV_0761); tryptophan synthase beta chain: BalV_0760.
2-Dehydropantoate <=> (R)-Pantoate. (R)-Pantoate + NADP+ <=> 2-Dehydropantoate + NADPH + H+ (R02472, EC 1.1.1.169). Catalysed by 2-dehydropantoate 2-reductase: BalV_1237.
5,10-Methylenetetrahydrofolate <=> 5-Methyltetrahydrofolate. 5-Methyltetrahydrofolate + NAD+ <=> 5,10-Methylenetetrahydrofolate + NADH + H+ (R07168, EC 1.5.1.54). Catalysed by methylenetetrahydrofolate reductase (NADH): BalV_0849.
2-Oxo-3-hydroxy-4-phosphobutanoate <=> O-Phospho-4-hydroxy-L-threonine. O-Phospho-4-hydroxy-L-threonine + 2-Oxoglutarate <=> 2-Oxo-3-hydroxy-4-phosphobutanoate + L-Glutamate (R05085, EC 2.6.1.52). Catalysed by phosphoserine aminotransferase: BalV_0433.
Thiamine <=> Thiamin diphosphate. ATP + Thiamine <=> AMP + Thiamin diphosphate (R00619, EC 2.7.6.2). Catalysed by thiamine pyrophosphokinase: BalV_1125.
L-Threonine <=> 2-Oxobutanoate. L-Threonine <=> 2-Oxobutanoate + Ammonia (R00996, EC 4.3.1.19). Catalysed by threonine dehydratase: BalV_1534.
Ammonia <=> L-Glutamine. ATP + L-Glutamate + Ammonia <=> ADP + Orthophosphate + L-Glutamine (R00253, EC 6.3.1.2). Catalysed by glutamine synthetase: BalV_0675, BalV_1182.
Very-long-chain acyl-CoA <=> Very-long-chain alpha-carboxyacyl-CoA. ATP + Very-long-chain acyl-CoA + HCO3- <=> ADP + Orthophosphate + Very-long-chain alpha-carboxyacyl-CoA (R13256, EC 6.4.1.-). Catalysed by acetyl-CoA/propionyl-CoA/long-chain acyl-CoA carboxylase, biotin carboxylase, biotin carboxyl carrier protein: BalV_0137, BalV_0305.
Chorismate <=> Anthranilate. Chorismate + Ammonia <=> Anthranilate + Pyruvate + H2O (R00985, EC 4.1.3.27). Catalysed by anthranilate synthase component I: BalV_0756.
Chorismate <=> Anthranilate. Chorismate + L-Glutamine <=> Anthranilate + Pyruvate + L-Glutamate (R00986, EC 4.1.3.27). Catalysed by anthranilate synthase component I: BalV_0756.
Anthranilate <=> N-(5-Phospho-D-ribosyl)anthranilate. N-(5-Phospho-D-ribosyl)anthranilate + Diphosphate <=> Anthranilate + 5-Phospho-alpha-D-ribose 1-diphosphate (R01073, EC 2.4.2.18). Catalysed by anthranilate phosphoribosyltransferase: trpD (BalV_1069).
N-(5-Phospho-D-ribosyl)anthranilate <=> 1-(2-Carboxyphenylamino)-1-deoxy-D-ribulose 5-phosphate (R03509, EC 5.3.1.24). Catalysed by phosphoribosyl isomerase A: BalV_1184.
Indoleglycerol phosphate <=> L-Tryptophan. L-Serine + Indoleglycerol phosphate <=> L-Tryptophan + D-Glyceraldehyde 3-phosphate + H2O (R02722, EC 4.2.1.20). Catalysed by tryptophan synthase alpha chain: trpA; tryptophan synthase beta chain: BalV_0760.
O-Phospho-L-homoserine <=> L-Threonine. O-Phospho-L-homoserine + H2O <=> L-Threonine + Orthophosphate (R01466, EC 4.2.3.1). Catalysed by threonine synthase: BalV_0715.
L-Ribulose 5-phosphate <=> D-Xylulose 5-phosphate (R05850, EC 5.1.3.4). Catalysed by L-ribulose-5-phosphate 4-epimerase: BalV_0065.
L-Serine <=> Pyruvate. L-Serine <=> Pyruvate + Ammonia (R00220, EC 4.3.1.17, 4.3.1.19). Catalysed by L-serine dehydratase: BalV_0974; threonine dehydratase: BalV_1534.
L-Glutamate + L-Cysteine <=> gamma-L-Glutamyl-L-cysteine. ATP + L-Glutamate + L-Cysteine <=> ADP + Orthophosphate + gamma-L-Glutamyl-L-cysteine (R00894, EC 6.3.2.2). Catalysed by glutamate---cysteine ligase: BalV_1267.
gamma-L-Glutamyl-S-(hercyn-2-yl)-L-cysteine S-oxide <=> S-(Hercyn-2-yl)-L-cysteine S-oxide. gamma-L-Glutamyl-S-(hercyn-2-yl)-L-cysteine S-oxide + H2O <=> S-(Hercyn-2-yl)-L-cysteine S-oxide + L-Glutamate (R11021, EC 3.5.1.118). Catalysed by gamma-glutamyl hercynylcysteine S-oxide hydrolase: BalV_1483.
1D-myo-Inositol 3-phosphate <=> myo-Inositol. 1D-myo-Inositol 3-phosphate + H2O <=> myo-Inositol + Orthophosphate (R01187, EC 3.1.3.25). Catalysed by myo-inositol-1(or 4)-monophosphatase: BalV_0616.
Dihydrolipoylprotein <=> Lipoylprotein. Dihydrolipoylprotein + NAD+ <=> Lipoylprotein + NADH + H+ (R03815, EC 1.8.1.4). Catalysed by dihydrolipoyl dehydrogenase: BalV_0677.
1-Acyl-sn-glycerol 3-phosphate <=> Phosphatidate. Phosphatidate + CoA <=> 1-Acyl-sn-glycerol 3-phosphate + Acyl-CoA (R02241, EC 2.3.1.51). Catalysed by 1-acyl-sn-glycerol-3-phosphate acyltransferase: BalV_1067.
(S)-1-Pyrroline-5-carboxylate <=> L-Proline. L-Proline + NAD+ <=> (S)-1-Pyrroline-5-carboxylate + NADH + H+ (R01248, EC 1.5.1.2). Catalysed by pyrroline-5-carboxylate reductase: BalV_1016.
Phosphatidate <=> CDP-diacylglycerol. CTP + Phosphatidate <=> Diphosphate + CDP-diacylglycerol (R01799, EC 2.7.7.41). Catalysed by phosphatidate cytidylyltransferase: BalV_0749.
L-Arogenate <=> L-Phenylalanine. L-Arogenate <=> L-Phenylalanine + H2O + CO2 (R00691, EC 4.2.1.51). Catalysed by chorismate mutase / prephenate dehydratase: BalV_1115.
UDP-alpha-D-galactose <=> UDP-alpha-D-galactofuranose (R00505, EC 5.4.99.9). Catalysed by UDP-galactopyranose mutase: BalV_1458.
Hexadecanoic acid <=> Palmitoyl-CoA. ATP + Hexadecanoic acid + CoA <=> AMP + Palmitoyl-CoA + Diphosphate (R01280, EC 6.2.1.3). Catalysed by long-chain-fatty-acid---CoA ligase: long-chain-fatty-acid--CoA ligase (BalV_0655), BalV_0743, BalV_0869, BalV_1363.
D-Ribose 5-phosphate <=> 5-Phospho-alpha-D-ribose 1-diphosphate. ATP + D-Ribose 5-phosphate <=> AMP + 5-Phospho-alpha-D-ribose 1-diphosphate (R01049, EC 2.7.6.1). Catalysed by ribose-phosphate pyrophosphokinase: BalV_0719, BalV_1453.
D-Ribose 5-phosphate + D-Glyceraldehyde 3-phosphate + L-Glutamine <=> Pyridoxal phosphate. D-Ribose 5-phosphate + D-Glyceraldehyde 3-phosphate + L-Glutamine <=> Pyridoxal phosphate + L-Glutamate + 3 H2O + Orthophosphate (R10089, EC 4.3.3.6). Catalysed by pyridoxal 5'-phosphate synthase pdxS subunit: BalV_1354; pyridoxal 5'-phosphate synthase pdxT subunit: BalV_1355.
2-Oxoadipate <=> Glutaryl-CoA. 2-Oxoadipate + CoA + NAD+ <=> Glutaryl-CoA + CO2 + NADH + H+ (R01933, EC 1.2.1.-). Catalysed by dihydrolipoyl dehydrogenase: BalV_0677.
Malonyl-[acyl-carrier protein] + Hexadecanoyl-[acp] <=> 3-Oxostearoyl-[acp]. Hexadecanoyl-[acp] + Malonyl-[acyl-carrier protein] <=> 3-Oxostearoyl-[acp] + Acyl-carrier protein + CO2 (R07762, EC 2.3.1.-). Catalysed by fatty acid synthase, bacteria type: BalV_0307.
3-Oxostearoyl-[acp] <=> (3R)-3-Hydroxyoctadecanoyl-[acyl-carrier protein]. 3-Oxostearoyl-[acp] + NADPH + H+ <=> (3R)-3-Hydroxyoctadecanoyl-[acyl-carrier protein] + NADP+ (R07763, EC 2.3.1.-). Catalysed by fatty acid synthase, bacteria type: BalV_0307.
(3R)-3-Hydroxyoctadecanoyl-[acyl-carrier protein] <=> (2E)-Octadecenoyl-[acp]. (3R)-3-Hydroxyoctadecanoyl-[acyl-carrier protein] <=> (2E)-Octadecenoyl-[acp] + H2O (R07764, EC 2.3.1.-). Catalysed by fatty acid synthase, bacteria type: BalV_0307.
(2E)-Octadecenoyl-[acp] <=> Octadecanoyl-[acyl-carrier protein]. (2E)-Octadecenoyl-[acp] + NADH + H+ <=> Octadecanoyl-[acyl-carrier protein] + NAD+ (R07765, EC 2.3.1.-). Catalysed by fatty acid synthase, bacteria type: BalV_0307.
Octanoic acid <=> [Lipoyl-carrier protein E2]-N6-octanoyl-L-lysine. ATP + Octanoic acid + Lipoyl-carrier protein E2 <=> [Lipoyl-carrier protein E2]-N6-octanoyl-L-lysine + AMP + Diphosphate (R12429, EC 6.3.1.20). Catalysed by lipoate---protein ligase: BalV_1316.
CoA <=> Acyl-carrier protein. CoA + Apo-[acyl-carrier protein] <=> Adenosine 3',5'-bisphosphate + Acyl-carrier protein (R01625, EC 2.7.8.7). Catalysed by holo-[acyl-carrier protein] synthase: BalV_0308.
Hexadecanoyl-[acp] <=> Palmitoyl-CoA. Hexadecanoyl-[acp] + CoA <=> Palmitoyl-CoA + Acyl-carrier protein (R10700, EC 2.3.1.-). Catalysed by fatty acid synthase, bacteria type: BalV_0307.
Propanoyl-CoA <=> Propanoyl phosphate. Propanoyl-CoA + Orthophosphate <=> Propanoyl phosphate + CoA (R00921, EC 2.3.1.8). Catalysed by phosphate acetyltransferase: BalV_0937.
Fumarate <=> L-Aspartate. L-Aspartate <=> Fumarate + Ammonia (R00490, EC 4.3.1.1). Catalysed by aspartate ammonia-lyase: aspA (BalV_0996).
L-Glutamate <=> L-Glutamine. L-Glutamine + H2O <=> L-Glutamate + Ammonia (R00256, EC 6.3.5.5). Catalysed by carbamoyl-phosphate synthase large subunit: BalV_0603; carbamoyl-phosphate synthase small subunit: BalV_0602.
L-Glutamate <=> D-Glutamate (R00260, EC 5.1.1.3). Catalysed by glutamate racemase: BalV_1226.
2-Oxoglutarate <=> L-Glutamate. 2 L-Glutamate + NADP+ <=> L-Glutamine + 2-Oxoglutarate + NADPH + H+ (R00114, EC 1.4.1.13). Catalysed by glutamate synthase (NADPH) large chain: BalV_0858; glutamate synthase (NADPH) small chain: gltD.
(4R)-4-Hydroxy-2-oxoglutarate <=> L-erythro-4-Hydroxyglutamate. L-erythro-4-Hydroxyglutamate + 2-Oxoglutarate <=> (4R)-4-Hydroxy-2-oxoglutarate + L-Glutamate (R05052, EC 2.6.1.1). Catalysed by aspartate aminotransferase: BalV_0297; aspartate aminotransferase: BalV_0248.
Pyridoxine <=> Pyridoxine phosphate. ATP + Pyridoxine <=> ADP + Pyridoxine phosphate (R01909, EC 2.7.1.35). Catalysed by pyridoxine kinase: BalV_1026.
Glycine <=> L-Threonine. L-Threonine <=> Glycine + Acetaldehyde (R00751, EC 4.1.2.48). Catalysed by threonine aldolase: BalV_0592.
Pyruvate <=> Acetyl-CoA. Pyruvate + CoA + NAD+ <=> Acetyl-CoA + CO2 + NADH + H+ (R00209, EC 1.2.1.104). Catalysed by dihydrolipoyl dehydrogenase: BalV_0677.
Pyruvate <=> Acetyl-CoA. Acetyl-CoA + Formate <=> CoA + Pyruvate (R00212, EC 2.3.1.54). Catalysed by formate C-acetyltransferase: BalV_1043.
Pyruvate <=> (S)-Lactate. (S)-Lactate + NAD+ <=> Pyruvate + NADH + H+ (R00703, EC 1.1.1.27). Catalysed by L-lactate dehydrogenase: BalV_0310, BalV_1178.
Pyruvate <=> L-Cysteine. L-Cysteine + H2O <=> Hydrogen sulfide + Pyruvate + Ammonia (R00782, EC 4.4.1.13). Catalysed by cysteine-S-conjugate beta-lyase: BalV_0416; cysteine-S-conjugate beta-lyase: BalV_0915, BalV_1035.
L-Cystine <=> Thiocysteine. L-Cystine + H2O <=> Pyruvate + Ammonia + Thiocysteine (R02408, EC 4.4.1.13). Catalysed by cysteine-S-conjugate beta-lyase: BalV_0416; cysteine-S-conjugate beta-lyase: BalV_0915, BalV_1035.
L-Cysteate <=> 3-Sulfopyruvate. L-Cysteate + 2-Oxoglutarate <=> 3-Sulfopyruvate + L-Glutamate (R02433, EC 2.6.1.1). Catalysed by aspartate aminotransferase: BalV_0297; aspartate aminotransferase: BalV_0248.
D-Alanine <=> D-Alanyl-D-alanine. ATP + 2 D-Alanine <=> ADP + Orthophosphate + D-Alanyl-D-alanine (R01150, EC 6.3.2.4). Catalysed by D-alanine-D-alanine ligase: BalV_0241.
3-Sulfinylpyruvate <=> 3-Sulfino-L-alanine. 3-Sulfino-L-alanine + 2-Oxoglutarate <=> 3-Sulfinylpyruvate + L-Glutamate (R02619, EC 2.6.1.1). Catalysed by aspartate aminotransferase: BalV_0297; aspartate aminotransferase: BalV_0248.
Mercaptopyruvate <=> L-Cysteine. L-Cysteine + 2-Oxoglutarate <=> Mercaptopyruvate + Glutamate (R00896, EC 2.6.1.1). Catalysed by aspartate aminotransferase: BalV_0297; aspartate aminotransferase: BalV_0248.
Phosphoenolpyruvate <=> Pyruvate. Nucleoside triphosphate + Pyruvate <=> NDP + Phosphoenolpyruvate (R02320, EC 2.7.1.40). Catalysed by pyruvate kinase: BalV_0947.
2-Oxoglutarate <=> Succinyl-CoA. 2-Oxoglutarate + CoA + NAD+ <=> Succinyl-CoA + CO2 + NADH + H+ (R08549, EC 1.2.1.105). Catalysed by dihydrolipoyl dehydrogenase: BalV_0677.
D-Glutamate <=> 5-Oxo-D-proline. D-Glutamate <=> 5-Oxo-D-proline + H2O (R01583, EC 4.2.1.48). Catalysed by D-glutamate cyclase: BalV_0138.
Mandelonitrile <=> Prunasin. Prunasin + H2O <=> Mandelonitrile + D-Glucose (R02558, EC 3.2.1.21). Catalysed by beta-glucosidase: BalV_0047, BalV_1499; beta-glucosidase: BalV_0147.
Prunasin <=> Amygdalin. Prunasin + D-Glucose <=> Amygdalin + H2O (R02985, EC 3.2.1.21). Catalysed by beta-glucosidase: BalV_0047, BalV_1499; beta-glucosidase: BalV_0147.
Quercetin <=> Isoquercitrin. Isoquercitrin + H2O <=> Quercetin + beta-D-Glucose (R13065, EC 3.2.1.21). Catalysed by beta-glucosidase: BalV_0047, BalV_1499; beta-glucosidase: BalV_0147.
Itaconate <=> Itaconyl-CoA. ATP + Itaconate + CoA <=> ADP + Orthophosphate + Itaconyl-CoA (R02404, EC 6.2.1.5). Catalysed by succinyl-CoA synthetase alpha subunit: BalV_0787; succinyl-CoA synthetase beta subunit: BalV_0788.
GTP <=> Guanosine 3'-diphosphate 5'-triphosphate. ATP + GTP <=> AMP + Guanosine 3'-diphosphate 5'-triphosphate (R00429, EC 2.7.6.5). Catalysed by GTP diphosphokinase / guanosine-3',5'-bis(diphosphate) 3'-diphosphatase: BalV_1051; GTP pyrophosphokinase: BalV_1082.
Guanosine 3'-diphosphate 5'-triphosphate <=> Guanosine 3',5'-bis(diphosphate). Guanosine 3'-diphosphate 5'-triphosphate + H2O <=> Guanosine 3',5'-bis(diphosphate) + Orthophosphate (R03409, EC 3.6.1.11, 3.6.1.40). Catalysed by exopolyphosphatase / guanosine-5'-triphosphate,3'-diphosphate pyrophosphatase: BalV_0976.
Guanosine 3',5'-bis(diphosphate) <=> GDP. Guanosine 3',5'-bis(diphosphate) + H2O <=> GDP + Diphosphate (R00336, EC 3.1.7.2). Catalysed by GTP diphosphokinase / guanosine-3',5'-bis(diphosphate) 3'-diphosphatase: BalV_1051.
GDP <=> GTP. GTP + Pyruvate <=> GDP + Phosphoenolpyruvate (R00430, EC 2.7.1.40). Catalysed by pyruvate kinase: BalV_0947.
Guanine <=> GMP. GMP + Diphosphate <=> Guanine + 5-Phospho-alpha-D-ribose 1-diphosphate (R01229, EC 2.4.2.22, 2.4.2.8). Catalysed by hypoxanthine phosphoribosyltransferase: BalV_0476; xanthine phosphoribosyltransferase: BalV_0911.
Xanthine <=> Xanthosine 5'-phosphate. Xanthosine 5'-phosphate + Diphosphate <=> Xanthine + 5-Phospho-alpha-D-ribose 1-diphosphate (R02142, EC 2.4.2.22, 2.4.2.8). Catalysed by hypoxanthine phosphoribosyltransferase: BalV_0476; xanthine phosphoribosyltransferase: BalV_0911.
Xanthosine 5'-phosphate <=> Xanthosine. Xanthosine 5'-phosphate + H2O <=> Xanthosine + Orthophosphate (R02719, EC 3.1.3.5). Catalysed by 5'-nucleotidase: BalV_0445.
dGTP <=> dGMP. dGTP + H2O <=> dGMP + Diphosphate (R01855, EC 3.6.1.-). Catalysed by XTP/dITP diphosphohydrolase: BalV_0280.
Deoxyguanosine <=> dGMP. dGMP + H2O <=> Deoxyguanosine + Orthophosphate (R01968, EC 3.1.3.5). Catalysed by 5'-nucleotidase: BalV_0445.
GTP <=> dGTP. GTP + Formate <=> dGTP + CO2 + H2O (R11633, EC 1.1.98.6). Catalysed by ribonucleoside-triphosphate reductase (formate): BalV_1273.
Dihydrofolate <=> Folate. Dihydrofolate + NAD+ <=> Folate + NADH + H+ (R02235, EC 1.5.1.3). Catalysed by dihydrofolate reductase: BalV_0440.
Folate <=> Tetrahydrofolate. Tetrahydrofolate + 2 NAD+ <=> Folate + 2 NADH + 2 H+ (R00937, EC 1.5.1.3). Catalysed by dihydrofolate reductase: BalV_0440.
Folinic acid <=> 5,10-Methenyltetrahydrofolate. ATP + Folinic acid + H+ <=> ADP + Orthophosphate + 5,10-Methenyltetrahydrofolate (R02301, EC 6.3.3.2). Catalysed by 5-formyltetrahydrofolate cyclo-ligase: BalV_0345.
Tetrahydrofolate <=> 10-Formyltetrahydrofolate. L-Methionyl-tRNA + 10-Formyltetrahydrofolate <=> Tetrahydrofolate + N-Formylmethionyl-tRNA (R03940, EC 2.1.2.9). Catalysed by methionyl-tRNA formyltransferase: BalV_0611.
Folate <=> Tetrahydrofolate. Tetrahydrofolate + 2 NADP+ <=> Folate + 2 NADPH + 2 H+ (R00940, EC 1.5.1.3). Catalysed by dihydrofolate reductase: BalV_0440.
Dihydrofolate <=> Folate. Dihydrofolate + NADP+ <=> Folate + NADPH + H+ (R02236, EC 1.5.1.3). Catalysed by dihydrofolate reductase: BalV_0440.
L-Methionine <=> Methanethiol. O-Acetyl-L-homoserine + Methanethiol <=> L-Methionine + Acetate (R00651, EC 2.5.1.49). Catalysed by O-acetylhomoserine (thiol)-lyase: BalV_0417, BalV_0483, BalV_1025.
Adenosine <=> Adenine. Adenosine + Orthophosphate <=> Adenine + alpha-D-Ribose 1-phosphate (R01561, EC 2.4.2.1). Catalysed by purine-nucleoside/S-methyl-5'-thioadenosine phosphorylase / adenosine deaminase: BalV_0321.
AMP <=> Adenine. AMP + Diphosphate <=> Adenine + 5-Phospho-alpha-D-ribose 1-diphosphate (R00190, EC 2.4.2.7). Catalysed by adenine phosphoribosyltransferase: BalV_0789.
dATP <=> dADP. dATP + Pyruvate <=> dADP + Phosphoenolpyruvate (R01138, EC 2.7.1.40). Catalysed by pyruvate kinase: BalV_0947.
dADP <=> dAMP. ATP + dAMP <=> ADP + dADP (R01547, EC 2.7.4.3). Catalysed by adenylate kinase: adk.
dAMP <=> Deoxyadenosine. dAMP + H2O <=> Deoxyadenosine + Orthophosphate (R02088, EC 3.1.3.5). Catalysed by 5'-nucleotidase: BalV_0445.
ATP <=> dATP. ATP + Formate <=> dATP + CO2 + H2O (R11634, EC 1.1.98.6). Catalysed by ribonucleoside-triphosphate reductase (formate): BalV_1273.
1-(5'-Phosphoribosyl)-5-amino-4-imidazolecarboxamide <=> 5-Amino-4-imidazolecarboxyamide. 1-(5'-Phosphoribosyl)-5-amino-4-imidazolecarboxamide + Diphosphate <=> 5-Amino-4-imidazolecarboxyamide + 5-Phospho-alpha-D-ribose 1-diphosphate (R04378, EC 2.4.2.7). Catalysed by adenine phosphoribosyltransferase: BalV_0789.
Inosine <=> Hypoxanthine. Inosine + H2O <=> Hypoxanthine + D-Ribose (R01770, EC 3.2.2.2). Catalysed by inosine/uridine nucleosidase: BalV_1394.
Hypoxanthine <=> Adenine. Adenine + H2O <=> Hypoxanthine + Ammonia (R01244, EC 3.5.4.2). Catalysed by adenine deaminase: BalV_0924.
IMP <=> Hypoxanthine. IMP + Diphosphate <=> Hypoxanthine + 5-Phospho-alpha-D-ribose 1-diphosphate (R01132, EC 2.4.2.8). Catalysed by hypoxanthine phosphoribosyltransferase: BalV_0476.
Dimethylallyl diphosphate <=> tRNA containing 6-isopentenyladenosine. Dimethylallyl diphosphate + tRNA adenine <=> Diphosphate + tRNA containing 6-isopentenyladenosine (R01122, EC 2.5.1.75). Catalysed by tRNA dimethylallyltransferase: miaA (BalV_1080).
3-Methyl-2-oxobutanoic acid <=> L-Valine. L-Valine + Pyruvate <=> 3-Methyl-2-oxobutanoic acid + L-Alanine (R01215, EC 2.6.1.66). Catalysed by alanine-synthesizing transaminase: BalV_0668, BalV_0813.
2-Oxobutanoate <=> Propanoyl-CoA. 2-Oxobutanoate + CoA <=> Propanoyl-CoA + Formate (R06987, EC 2.3.1.54). Catalysed by formate C-acetyltransferase: BalV_1043.
alpha-D-Glucose <=> D-Fructose (R00878, EC 5.3.1.5). Catalysed by xylose isomerase: BalV_0488.
D-Fructose <=> D-Fructose 6-phosphate. ATP + D-Fructose <=> ADP + D-Fructose 6-phosphate (R00760, EC 2.7.1.4). Catalysed by fructokinase: BalV_1141.
D-Fructose 1-phosphate <=> Glycerone phosphate. D-Fructose 1-phosphate <=> Glycerone phosphate + D-Glyceraldehyde (R02568, EC 4.1.2.13). Catalysed by fructose-bisphosphate aldolase, class II: BalV_0124.
alpha-D-Glucose <=> beta-D-Glucose (R01602, EC 5.1.3.3). Catalysed by aldose 1-epimerase: BalV_1129.
beta-D-Glucose <=> beta-D-Glucose 6-phosphate. Polyphosphate + beta-D-Glucose <=> Polyphosphate + beta-D-Glucose 6-phosphate (R02187, EC 2.7.1.63). Catalysed by polyphosphate glucokinase: BalV_0667.
alpha-D-Glucose <=> Dextrin. Dextrin + H2O <=> D-Glucose + Dextrin (R01791, EC 3.2.1.10). Catalysed by oligo-1,6-glucosidase: BalV_1535.
CTP <=> CMP. CTP + H2O <=> CMP + Diphosphate (R00515, EC 3.6.1.-). Catalysed by nucleoside triphosphate pyrophosphatase: BalV_1364.
CMP <=> Cytidine. CMP + H2O <=> Cytidine + Orthophosphate (R00511, EC 3.1.3.5). Catalysed by 5'-nucleotidase: BalV_0445.
Uridine <=> Uracil. Uridine + H2O <=> Uracil + D-Ribose (R01080, EC 3.2.2.3). Catalysed by inosine/uridine nucleosidase: BalV_1394.
dCTP <=> dUTP. dCTP + H2O <=> dUTP + Ammonia (R02325, EC 3.5.4.13). Catalysed by dCTP deaminase: dcd (BalV_1548).
dUDP <=> dUMP. ATP + dUMP <=> ADP + dUDP (R02098, EC 2.7.4.9). Catalysed by dTMP kinase: BalV_0217.
dUTP <=> UTP. UTP + Formate <=> dUTP + CO2 + H2O (R11635, EC 1.1.98.6). Catalysed by ribonucleoside-triphosphate reductase (formate): BalV_1273.
CTP <=> dCTP. CTP + Formate <=> dCTP + CO2 + H2O (R11636, EC 1.1.98.6). Catalysed by ribonucleoside-triphosphate reductase (formate): BalV_1273.
L-Serine <=> Dehydroalanine. L-Serine <=> Dehydroalanine + H2O (R00590, EC 4.3.1.17). Catalysed by L-serine dehydratase: BalV_0974.
L-Serine <=> L-Cysteine. L-Serine + Hydrogen sulfide <=> L-Cysteine + H2O (R00891, EC 4.2.1.22). Catalysed by cystathionine beta-synthase: BalV_0541.
Chitobiose <=> N-Acetyl-D-glucosamine. Chitobiose + H2O <=> 2 N-Acetyl-D-glucosamine (R00022, EC 3.2.1.52). Catalysed by beta-N-acetylhexosaminidase: BalV_0987.
Hydroxyproline <=> L-1-Pyrroline-3-hydroxy-5-carboxylate. Hydroxyproline + NAD+ <=> L-1-Pyrroline-3-hydroxy-5-carboxylate + NADH + H+ (R03291, EC 1.5.1.2). Catalysed by pyrroline-5-carboxylate reductase: BalV_1016.
Hydroxyproline <=> L-1-Pyrroline-3-hydroxy-5-carboxylate. Hydroxyproline + NADP+ <=> L-1-Pyrroline-3-hydroxy-5-carboxylate + NADPH + H+ (R03293, EC 1.5.1.2). Catalysed by pyrroline-5-carboxylate reductase: BalV_1016.
alpha-D-Ribose 1-phosphate <=> D-Ribose 5-phosphate (R01057, EC 5.4.2.2). Catalysed by phosphoglucomutase: BalV_0408.
UMP <=> UTP. UTP + H2O <=> UMP + Diphosphate (R00662, EC 3.6.1.-). Catalysed by nucleoside triphosphate pyrophosphatase: BalV_1364.
UMP <=> Uridine. UMP + H2O <=> Uridine + Orthophosphate (R00963, EC 3.1.3.5). Catalysed by 5'-nucleotidase: BalV_0445.
UMP <=> Uracil. UMP + Diphosphate <=> Uracil + 5-Phospho-alpha-D-ribose 1-diphosphate (R00966, EC 2.4.2.9). Catalysed by uracil phosphoribosyltransferase: upp (BalV_0195).
Thiamin diphosphate <=> Thiamin triphosphate. Thiamin diphosphate + ADP <=> Thiamin triphosphate + AMP (R11319, EC 2.7.4.3). Catalysed by adenylate kinase: adk.
Inositol 1-phosphate <=> myo-Inositol. Inositol 1-phosphate + H2O <=> myo-Inositol + Orthophosphate (R01185, EC 3.1.3.25). Catalysed by myo-inositol-1(or 4)-monophosphatase: BalV_0616.
1-Phosphatidyl-D-myo-inositol <=> Phosphatidyl-myo-inositol monomannoside. GDP-D-mannose + 1-Phosphatidyl-D-myo-inositol <=> GDP + Phosphatidyl-myo-inositol monomannoside (R12038, EC 2.4.1.345). Catalysed by phosphatidyl-myo-inositol alpha-mannosyltransferase: BalV_0795, BalV_1061.

The pathway described above: Metabolic pathways - Bifidobacterium animalis subsp. lactis V9
KEGG pathway blv01100
